A KEGG organism pathway
Organism: Riemerella anatipestifer CH3 (Prokaryotes > Bacteria > Bacteroidota > Riemerella)
Derived from the reference map by orthology, which does not show that the pathway is active here.

## Reaction sequence 1
1. alpha-D-Glucose => alpha-D-Glucose 6-phosphate. ATP + alpha-D-Glucose <=> ADP + alpha-D-Glucose 6-phosphate (R01786, EC 2.7.1.2). Catalysed by glucokinase: M949_0763; glucokinase: M949_0988.
2. alpha-D-Glucose 6-phosphate <=> D-Fructose 6-phosphate (R13199, EC 5.3.1.9). Catalysed by glucose-6-phosphate isomerase: M949_1589.
3. D-Fructose 6-phosphate => D-Fructose 1,6-bisphosphate. ATP + D-Fructose 6-phosphate <=> ADP + D-Fructose 1,6-bisphosphate (R00756, EC 2.7.1.11). Catalysed by 6-phosphofructokinase 1: M949_1773.
4. D-Fructose 1,6-bisphosphate <=> Glycerone phosphate + D-Glyceraldehyde 3-phosphate (R01068, EC 4.1.2.13). Catalysed by fructose-bisphosphate aldolase, class II: M949_1422.
5. Glycerone phosphate <=> D-Glyceraldehyde 3-phosphate. D-Glyceraldehyde 3-phosphate <=> Glycerone phosphate (R01015, EC 5.3.1.1). Catalysed by triosephosphate isomerase (TIM): M949_0016.
6. D-Glyceraldehyde 3-phosphate <=> 3-Phospho-D-glyceroyl phosphate. D-Glyceraldehyde 3-phosphate + Orthophosphate + NAD+ <=> 3-Phospho-D-glyceroyl phosphate + NADH + H+ (R01061, EC 1.2.1.12). Catalysed by glyceraldehyde 3-phosphate dehydrogenase (phosphorylating): M949_1774.
7. 3-Phospho-D-glyceroyl phosphate <=> 3-Phospho-D-glycerate. ATP + 3-Phospho-D-glycerate <=> ADP + 3-Phospho-D-glyceroyl phosphate (R01512, EC 2.7.2.3). Catalysed by phosphoglycerate kinase: M949_1259.
8. 3-Phospho-D-glycerate <=> 2-Phospho-D-glycerate. 2-Phospho-D-glycerate <=> 3-Phospho-D-glycerate (R01518, EC 5.4.2.12). Catalysed by 2,3-bisphosphoglycerate-independent phosphoglycerate mutase: M949_0117.
9. 2-Phospho-D-glycerate <=> Phosphoenolpyruvate. 2-Phospho-D-glycerate <=> Phosphoenolpyruvate + H2O (R00658, EC 4.2.1.11). Catalysed by enolase 1/2/3: M949_1465.
10. Phosphoenolpyruvate => Pyruvate. ATP + Pyruvate <=> ADP + Phosphoenolpyruvate (R00200, EC 2.7.1.40). Catalysed by pyruvate kinase: M949_1382.

## Reaction sequence 2
1. Acetyl-CoA + Oxaloacetate <=> Citrate. Citrate + CoA <=> Acetyl-CoA + H2O + Oxaloacetate (R00351, EC 2.3.3.1). Catalysed by citrate synthase: M949_1464.
2. Citrate => Isocitrate. Citrate <=> cis-Aconitate + H2O (R01325, EC 4.2.1.3). Catalysed by aconitate hydratase: M949_0471. Then: Isocitrate <=> cis-Aconitate + H2O (R01900, EC 4.2.1.3). Catalysed by aconitate hydratase: M949_0471. Alternatively: Citrate <=> Isocitrate (R01324, EC 4.2.1.3). Catalysed by aconitate hydratase: M949_0471.
3. Isocitrate => 2-Oxoglutarate. Isocitrate + NADP+ <=> Oxalosuccinate + NADPH + H+ (R01899, EC 1.1.1.42). Catalysed by isocitrate dehydrogenase: M949_0084. Then: Oxalosuccinate <=> 2-Oxoglutarate + CO2 (R00268, EC 1.1.1.42). Catalysed by isocitrate dehydrogenase: M949_0084. Alternatively: Isocitrate + NADP+ <=> 2-Oxoglutarate + CO2 + NADPH + H+ (R00267, EC 1.1.1.42). Catalysed by isocitrate dehydrogenase: M949_0084.
4. 2-Oxoglutarate + Enzyme N6-(lipoyl)lysine => [Dihydrolipoyllysine-residue succinyltransferase] S-succinyldihydrolipoyllysine. 2-Oxoglutarate + Thiamin diphosphate <=> 3-Carboxy-1-hydroxypropyl-ThPP + CO2 (R00621, EC 1.2.4.2). Catalysed by 2-oxoglutarate dehydrogenase E1 component: M949_2039. Then: 3-Carboxy-1-hydroxypropyl-ThPP + Enzyme N6-(lipoyl)lysine <=> [Dihydrolipoyllysine-residue succinyltransferase] S-succinyldihydrolipoyllysine + Thiamin diphosphate (R03316, EC 1.2.4.2). Catalysed by 2-oxoglutarate dehydrogenase E1 component: M949_2039. Alternatively: 2-Oxoglutarate + Enzyme N6-(lipoyl)lysine <=> [Dihydrolipoyllysine-residue succinyltransferase] S-succinyldihydrolipoyllysine + CO2 (R01700, EC 1.2.4.2). Catalysed by 2-oxoglutarate dehydrogenase E1 component: M949_2039.
5. [Dihydrolipoyllysine-residue succinyltransferase] S-succinyldihydrolipoyllysine => Succinyl-CoA + Enzyme N6-(dihydrolipoyl)lysine. Succinyl-CoA + Enzyme N6-(dihydrolipoyl)lysine <=> CoA + [Dihydrolipoyllysine-residue succinyltransferase] S-succinyldihydrolipoyllysine (R02570, EC 2.3.1.61). Catalysed by 2-oxoglutarate dehydrogenase E2 component (dihydrolipoamide succinyltransferase): M949_2040, M949_2122.
6. Enzyme N6-(dihydrolipoyl)lysine => Enzyme N6-(lipoyl)lysine. Enzyme N6-(dihydrolipoyl)lysine + NAD+ <=> Enzyme N6-(lipoyl)lysine + NADH + H+ (R07618, EC 1.8.1.4). Catalysed by dihydrolipoyl dehydrogenase: M949_1696, M949_1966.
7. Succinyl-CoA <=> Succinate. ATP + Succinate + CoA <=> ADP + Orthophosphate + Succinyl-CoA (R00405, EC 6.2.1.5). Catalysed by succinyl-CoA synthetase alpha subunit: M949_1755; succinyl-CoA synthetase beta subunit: M949_0743.
8. Succinate <=> Fumarate. Quinone + Succinate <=> Hydroquinone + Fumarate (R02164, EC 1.3.5.1). Catalysed by succinate dehydrogenase flavoprotein subunit: M949_1564; succinate dehydrogenase iron-sulfur subunit: M949_1565; succinate dehydrogenase cytochrome b subunit: M949_1563.
9. Fumarate <=> (S)-Malate. (S)-Malate <=> Fumarate + H2O (R01082, EC 4.2.1.2). Catalysed by fumarate hydratase, class I: M949_0953.
10. (S)-Malate <=> Oxaloacetate. (S)-Malate + NAD+ <=> Oxaloacetate + NADH + H+ (R00342, EC 1.1.1.37). Catalysed by malate dehydrogenase: M949_1734.

## Reaction sequence 3
1. D-Fructose 6-phosphate + D-Glyceraldehyde 3-phosphate <=> D-Erythrose 4-phosphate + D-Xylulose 5-phosphate (R01067, EC 2.2.1.1). Catalysed by transketolase: M949_2085, M949_2095.
2. D-Erythrose 4-phosphate + D-Fructose 6-phosphate <=> Sedoheptulose 7-phosphate + D-Glyceraldehyde 3-phosphate. Sedoheptulose 7-phosphate + D-Glyceraldehyde 3-phosphate <=> D-Erythrose 4-phosphate + D-Fructose 6-phosphate (R08575, EC 2.2.1.2). Catalysed by transaldolase: M949_0278.
3. Sedoheptulose 7-phosphate + D-Glyceraldehyde 3-phosphate <=> D-Ribose 5-phosphate + D-Xylulose 5-phosphate (R01641, EC 2.2.1.1). Catalysed by transketolase: M949_2085, M949_2095.
4. D-Xylulose 5-phosphate <=> D-Ribulose 5-phosphate. D-Ribulose 5-phosphate <=> D-Xylulose 5-phosphate (R01529, EC 5.1.3.1). Catalysed by ribulose-phosphate 3-epimerase: M949_1685.
5. D-Ribulose 5-phosphate <=> D-Ribose 5-phosphate. D-Ribose 5-phosphate <=> D-Ribulose 5-phosphate (R01056, EC 5.3.1.6). Catalysed by ribose 5-phosphate isomerase B: M949_1168.

## Reaction sequence 4
1. Glycine + Lipoylprotein <=> [Protein]-S8-aminomethyldihydrolipoyllysine + CO2 (R03425, EC 1.4.4.2). Catalysed by glycine cleavage system P protein (glycine dehydrogenase): M949_1649.
2. [Protein]-S8-aminomethyldihydrolipoyllysine + Tetrahydrofolate <=> Dihydrolipoylprotein + 5,10-Methylenetetrahydrofolate + Ammonia (R04125, EC 2.1.2.10). Catalysed by glycine cleavage system T protein (aminomethyltransferase): M949_0118.
3. Dihydrolipoylprotein => Lipoylprotein. Dihydrolipoylprotein + NAD+ <=> Lipoylprotein + NADH + H+ (R03815, EC 1.8.1.4). Catalysed by dihydrolipoyl dehydrogenase: M949_1696, M949_1966.
4. From the substrate of step 2: Glycine + Tetrahydrofolate => Ammonia + 5,10-Methylenetetrahydrofolate. Glycine + Tetrahydrofolate + NAD+ <=> 5,10-Methylenetetrahydrofolate + Ammonia + CO2 + NADH + H+ (R01221, EC 1.4.1.27). Catalysed by glycine cleavage system P protein (glycine dehydrogenase): M949_1649; dihydrolipoyl dehydrogenase: M949_1696, M949_1966; glycine cleavage system T protein (aminomethyltransferase): M949_0118; glycine cleavage system H protein: M949_0784.

## Reaction sequence 5
1. L-Serine => O-Acetyl-L-serine. L-Serine + Acetyl-CoA <=> O-Acetyl-L-serine + CoA (R00586, EC 2.3.1.30). Catalysed by serine O-acetyltransferase: M949_0675, M949_1484.
2. O-Acetyl-L-serine + Hydrogen sulfide => L-Cysteine. O-Acetyl-L-serine + Hydrogen sulfide <=> L-Cysteine + Acetate (R00897, EC 2.5.1.47). Catalysed by cysteine synthase: M949_0674.

## Reaction sequence 6 (genes listed for only part of it)
1. CO2 + D-Ribulose 1,5-bisphosphate => 3-Phospho-D-glycerate. Reaction R00024. No gene is listed for this step.
2. 3-Phospho-D-glycerate <=> 3-Phospho-D-glyceroyl phosphate. Reaction R01512 (M949_1259), as in step 7 of reaction sequence 1.
3. 3-Phospho-D-glyceroyl phosphate <=> D-Glyceraldehyde 3-phosphate. Reaction R01061 (M949_1774), as in step 6 of reaction sequence 1.
4. D-Glyceraldehyde 3-phosphate <=> Glycerone phosphate. Reaction R01015 (M949_0016), as in step 5 of reaction sequence 1.
5. D-Glyceraldehyde 3-phosphate + Glycerone phosphate <=> D-Fructose 1,6-bisphosphate. Reaction R01068 (M949_1422), as in step 4 of reaction sequence 1.
6. D-Fructose 1,6-bisphosphate => D-Fructose 6-phosphate. D-Fructose 1,6-bisphosphate + H2O <=> D-Fructose 6-phosphate + Orthophosphate (R00762, EC 3.1.3.11). Catalysed by fructose-1,6-bisphosphatase I: M949_1747.
7. D-Fructose 6-phosphate + D-Glyceraldehyde 3-phosphate <=> D-Erythrose 4-phosphate + D-Xylulose 5-phosphate. Reaction R01067 (M949_2085, M949_2095), as in step 1 of reaction sequence 3.
8. D-Erythrose 4-phosphate + Glycerone phosphate => Sedoheptulose 1,7-bisphosphate. Sedoheptulose 1,7-bisphosphate <=> Glycerone phosphate + D-Erythrose 4-phosphate (R01829, EC 4.1.2.13). Catalysed by fructose-bisphosphate aldolase, class II: M949_1422.
9. From the product of step 7: D-Erythrose 4-phosphate + D-Fructose 6-phosphate <=> Sedoheptulose 7-phosphate + D-Glyceraldehyde 3-phosphate. Reaction R08575 (M949_0278), as in step 2 of reaction sequence 3.
10. From the product of step 8: Sedoheptulose 1,7-bisphosphate => Sedoheptulose 7-phosphate. Reaction R01845. No gene is listed for this step.
11. Sedoheptulose 7-phosphate + D-Glyceraldehyde 3-phosphate <=> D-Ribose 5-phosphate + D-Xylulose 5-phosphate. Reaction R01641 (M949_2085, M949_2095), as in step 3 of reaction sequence 3.
12. D-Ribose 5-phosphate <=> D-Ribulose 5-phosphate. Reaction R01056 (M949_1168), as in step 5 of reaction sequence 3.
13. From the product of step 11: D-Xylulose 5-phosphate <=> D-Ribulose 5-phosphate. Reaction R01529 (M949_1685), as in step 4 of reaction sequence 3.
14. D-Ribulose 5-phosphate => D-Ribulose 1,5-bisphosphate. Reaction R01523. No gene is listed for this step.

## Reaction sequence 7 (genes listed for only part of it)
1. CO2 <=> CO. Reaction R07157. No gene is listed for this step.
2. From the substrate of step 1: CO2 => Formate. Reaction R00134 or R12754. No gene is listed for this step.
3. Formate + Tetrahydrofolate => 10-Formyltetrahydrofolate. Tetrahydrofolate + Formate + ATP <=> ADP + Orthophosphate + 10-Formyltetrahydrofolate (R00943, EC 6.3.4.3). Catalysed by formate--tetrahydrofolate ligase: M949_0069.
4. 10-Formyltetrahydrofolate => 5,10-Methenyltetrahydrofolate. 5,10-Methenyltetrahydrofolate + H2O <=> 10-Formyltetrahydrofolate + H+ (R01655, EC 3.5.4.9). Catalysed by methylenetetrahydrofolate dehydrogenase (NADP+) / methenyltetrahydrofolate cyclohydrolase: M949_1588.
5. 5,10-Methenyltetrahydrofolate => 5,10-Methylenetetrahydrofolate. 5,10-Methylenetetrahydrofolate + NADP+ <=> 5,10-Methenyltetrahydrofolate + NADPH (R01220, EC 1.5.1.5). Catalysed by methylenetetrahydrofolate dehydrogenase (NADP+) / methenyltetrahydrofolate cyclohydrolase: M949_1588.
6. 5,10-Methylenetetrahydrofolate => 5-Methyltetrahydrofolate. 5-Methyltetrahydrofolate + NAD+ <=> 5,10-Methylenetetrahydrofolate + NADH + H+ (R07168, EC 1.5.1.54). Catalysed by methylenetetrahydrofolate reductase (NADH): M949_0491.
7. CO + 5-Methyltetrahydrofolate => Tetrahydrofolate + Acetyl-CoA. 5-Methyltetrahydrofolate + Co(I) corrinoid protein + H+ <=> Methyl-Co(III) corrinoid protein + Tetrahydrofolate (R02289, EC 2.1.1.258). Catalysed by 5-methyltetrahydrofolate corrinoid/iron sulfur protein methyltransferase: M949_0493. Then: Acetyl-CoA + Co(I) corrinoid protein + H+ <=> CO + Methyl-Co(III) corrinoid protein + CoA (R08433). No gene is listed for this reaction. Alternatively: Tetrahydrofolate + Acetyl-CoA <=> 5-Methyltetrahydrofolate + CoA + CO (R10243, EC 2.1.1.258). Catalysed by 5-methyltetrahydrofolate corrinoid/iron sulfur protein methyltransferase: M949_0493.

## Reaction sequence 8 (genes listed for only part of it)
1. 3-Phospho-D-glycerate => 3-Phosphonooxypyruvate. 3-Phospho-D-glycerate + NAD+ <=> 3-Phosphonooxypyruvate + NADH + H+ (R01513, EC 1.1.1.95). Catalysed by D-3-phosphoglycerate dehydrogenase / 2-oxoglutarate reductase: M949_0132, M949_0741.
2. 3-Phosphonooxypyruvate => O-Phospho-L-serine. O-Phospho-L-serine + 2-Oxoglutarate <=> 3-Phosphonooxypyruvate + L-Glutamate (R04173, EC 2.6.1.52). Catalysed by phosphoserine aminotransferase: M949_0131.
3. O-Phospho-L-serine => L-Serine. Reaction R00582. No gene is listed for this step.

## Further reactions
- Acetyl-CoA => Malonyl-CoA. ATP + Acetyl-CoA + HCO3- <=> ADP + Orthophosphate + Malonyl-CoA (R00742, EC 6.4.1.2). Catalysed by acetyl-CoA carboxylase, biotin carboxylase subunit: M949_1356; acetyl-CoA carboxylase carboxyl transferase subunit alpha: M949_1497; acetyl-CoA carboxylase carboxyl transferase subunit beta: M949_1423; acetyl-CoA carboxylase biotin carboxyl carrier protein: M949_1355.
- Crotonoyl-CoA <=> (S)-3-Hydroxybutanoyl-CoA. (S)-3-Hydroxybutanoyl-CoA <=> Crotonoyl-CoA + H2O (R03026, EC 4.2.1.150). Catalysed by short-chain-enoyl-CoA hydratase: M949_0899.
- (S)-3-Hydroxybutanoyl-CoA <=> Acetoacetyl-CoA. (S)-3-Hydroxybutanoyl-CoA + NAD+ <=> Acetoacetyl-CoA + NADH + H+ (R01975, EC 1.1.1.35). Catalysed by 3-hydroxyacyl-CoA dehydrogenase: M949_0274.
- Acetoacetyl-CoA <=> Acetyl-CoA. 2 Acetyl-CoA <=> CoA + Acetoacetyl-CoA (R00238, EC 2.3.1.9). Catalysed by acetyl-CoA C-acetyltransferase: M949_1665.
- Hydrogen peroxide => Oxygen. 2 Hydrogen peroxide <=> Oxygen + 2 H2O (R00009, EC 1.11.1.6). Catalysed by catalase: M949_0897.
- Glycine => L-Serine. 5,10-Methylenetetrahydrofolate + Glycine + H2O <=> Tetrahydrofolate + L-Serine (R00945, EC 2.1.2.1). Catalysed by glycine hydroxymethyltransferase: M949_1590.
- Coenzyme M 7-mercaptoheptanoylthreonine-phosphate heterodisulfide => Coenzyme B + Coenzyme M. Coenzyme M 7-mercaptoheptanoylthreonine-phosphate heterodisulfide + Dihydromethanophenazine <=> Coenzyme B + Coenzyme M + Methanophenazine (R04540, EC 1.8.98.1). Catalysed by heterodisulfide reductase subunit D: M949_1368.
- Acetate => Acetyl-CoA. ATP + Acetate + CoA <=> AMP + Diphosphate + Acetyl-CoA (R00235, EC 6.2.1.1). Catalysed by acetyl-CoA synthetase: M949_2145.
- Oxaloacetate => Phosphoenolpyruvate. ATP + Oxaloacetate <=> ADP + Phosphoenolpyruvate + CO2 (R00341, EC 4.1.1.49). Catalysed by phosphoenolpyruvate carboxykinase (ATP): M949_1243.
- (S)-Malate <=> Pyruvate + CO2. (S)-Malate + NADP+ <=> Pyruvate + CO2 + NADPH + H+ (R00216, EC 1.1.1.40). Catalysed by malate dehydrogenase (oxaloacetate-decarboxylating)(NADP+): M949_0847.
- D-Ribose 5-phosphate <=> 5-Phospho-alpha-D-ribose 1-diphosphate. ATP + D-Ribose 5-phosphate <=> AMP + 5-Phospho-alpha-D-ribose 1-diphosphate (R01049, EC 2.7.6.1). Catalysed by ribose-phosphate pyrophosphokinase: M949_1085.
- (Z)-But-2-ene-1,2,3-tricarboxylate <=> (2S,3R)-3-Hydroxybutane-1,2,3-tricarboxylate. (2S,3R)-3-Hydroxybutane-1,2,3-tricarboxylate <=> (Z)-But-2-ene-1,2,3-tricarboxylate + H2O (R04425, EC 4.2.1.99). Catalysed by aconitate hydratase A / 2-methylisocitrate dehydratase: M949_0471.
- Pyruvate => Acetyl-CoA. Pyruvate + CoA + NAD+ <=> Acetyl-CoA + CO2 + NADH + H+ (R00209, EC 1.2.1.104). Catalysed by pyruvate dehydrogenase E1 component subunit alpha: M949_0542; pyruvate dehydrogenase E1 component subunit beta: M949_1779; dihydrolipoyl dehydrogenase: M949_1696, M949_1966; pyruvate dehydrogenase E2 component (dihydrolipoyllysine-residue acetyltransferase): M949_0543.
- (S)-3-Hydroxybutanoyl-CoA <=> Acetoacetyl-CoA. (S)-3-Hydroxybutanoyl-CoA + NADP+ <=> Acetoacetyl-CoA + NADPH + H+ (R01976, EC 1.1.1.157). Catalysed by 3-hydroxybutyryl-CoA dehydrogenase: M949_0038.
- 2-Oxoglutarate => Succinyl-CoA. 2-Oxoglutarate + CoA + NAD+ <=> Succinyl-CoA + CO2 + NADH + H+ (R08549, EC 1.2.1.105). Catalysed by 2-oxoglutarate dehydrogenase E1 component: M949_2039; dihydrolipoyl dehydrogenase: M949_1696, M949_1966; 2-oxoglutarate dehydrogenase E2 component (dihydrolipoamide succinyltransferase): M949_2040, M949_2122.
- alpha-D-Glucose 6-phosphate <=> beta-D-Fructose 6-phosphate (R02740, EC 5.3.1.9). Catalysed by glucose-6-phosphate isomerase: M949_1589.
- L-Serine => Ammonia + Pyruvate. L-Serine <=> Pyruvate + Ammonia (R00220, EC 4.3.1.17). Catalysed by L-serine dehydratase: M949_0607.

Name of this pathway: Carbon metabolism - Riemerella anatipestifer CH3
KEGG pathway rat01200
Class: Pathway map

Carbon metabolism is the most basic aspect of life. This map presents an overall view of central carbon metabolism, where the number of carbons is shown for each compound denoted by a circle, excluding a cofactor (CoA, CoM, THF, or THMPT) that is replaced by an asterisk. The map contains carbon utilization pathways of glycolysis (map00010), pentose phosphate pathway (map00030), and citrate cycle (map00020), and six known carbon fixation pathways (map00710 and map00720) as well as some pathways of methane metabolism (map00680). The six carbon fixation pathways are: (1) reductive pentose phosphate cycle (Calvin cycle) in plants and cyanobacteria that perform oxygenic photosynthesis, (2) reductive citrate cycle in photosynthetic green sulfur bacteria and some chemolithoautotrophs, (3) 3-hydroxypropionate bi-cycle in photosynthetic green nonsulfur bacteria, two variants of 4-hydroxybutyrate pathways in Crenarchaeota called (4) hydroxypropionate-hydroxybutyrate cycle and (5) dicarboxylate-hydroxybutyrate cycle, and (6) reductive acetyl-CoA pathway in methanogenic bacteria.

## Modules complete in this genome
- Cysteine biosynthesis, serine => cysteine (M00021)
- Citrate cycle, first carbon oxidation, oxaloacetate => 2-oxoglutarate (M00010)
- Citrate cycle, second carbon oxidation, 2-oxoglutarate => oxaloacetate (M00011)
- Glycolysis, core module involving three-carbon compounds (M00002)
- PRPP biosynthesis, ribose-5P => PRPP (M00005)
- Glycolysis (Embden-Meyerhof pathway), glucose => pyruvate (M00001)
- Pentose phosphate pathway, non-oxidative phase, fructose-6P => ribose-5P (M00007)
- Citrate cycle (TCA cycle, Krebs cycle) (M00009)
- Glycine cleavage system (M00621)
- Pyruvate oxidation, pyruvate => acetyl-CoA (M00307)
